# Serine Biosynthesis and Metabolism (PW331805)

Organism: Helicobacter pylori P12
Category: Metabolic
Propagated by homology from PW000809

## Description
Serine biosynthesis is a major metabolic pathway in E. coli. Its end product, serine, is not only used in protein synthesis, but also as a precursor for the biosynthesis of glycine, cysteine, tryptophan, and phospholipids. In addition, it directly or indirectly serves as a source of one-carbon units for the biosynthesis of various compounds. The biosynthesis of serine starts with 3-phosphoglyceric acid being metabolized by a NAD driven D-3-phosphoglycerate dehydrogenase / α-ketoglutarate reductase resulting in the release of a NADH, a hydrogen ion and a phosphohydroxypyruvic acid. The latter compound then interacts with an L-glutamic acid through a 3-phosphoserine aminotransferase / phosphohydroxythreonine aminotransferase resulting in oxoglutaric acid and DL-D-phosphoserine. The DL-D-phosphoserine can also be imported into the cytoplasm through a phosphonate ABC transporter. The DL-D-phosphoserine is dephosphorylated by interacting with a water molecule through a phosphoserine phosphatase resulting in the release of a phosphate and an L-serine L-serine is then metabolized by being dehydrated through either a L-serine dehydratase 2 or a L-serine dehydratase 1 resulting in the release of a water molecule, a hydrogen ion and a 2-aminoacrylic acid. The latter compound is an isomer of a 2-iminopropanoate which reacts spontaneously with a water molecule and a hydrogen ion resulting in the release of Ammonium and pyruvic acid. Pyruvic acid then interacts with a coenzyme A through a NAD driven pyruvate dehydrogenase complex resulting in the release of a NADH, a carbon dioxide and an acetyl-CoA.